Transport in Roseburia inulinivorans
Subsystem of 360807.0 (lanl/friendlyNets), a genome-scale metabolic model of Roseburia inulinivorans. It holds 90 reactions and 102 genes.
The model file names no subsystems; reactions are grouped by the subsystem or pathway that their identifiers have in BiGG, VMH, KEGG or MetaCyc, so a group may be only a fragment of its pathway.

- H+ [extracellular space] + Fumarate [extracellular space] <-> Fumarate [cytosol] + H+ [cytosol]. Transport of dicarboxylates, extracellular (EC 2.A.56.-.-), encoded by WP_118581042.1 or WP_118111525.1.
- Galactose [extracellular space] + H2O [cytosol] + ATP [cytosol] -> Galactose [cytosol] + ADP [cytosol] + Phosphate [cytosol] + H+ [cytosol]. D-galactose transport via ABC system, encoded by WP_118202398.1 or WP_118583462.1 or WP_118110457.1 or WP_118110460.1.
- Succinate [extracellular space] + H+ [extracellular space] <-> Succinate [cytosol] + H+ [cytosol]. Transport of succinate, extracellular (EC 2.A.56.-.-), encoded by WP_118581042.1 or WP_118111525.1.
- L-methionine R-oxide [extracellular space] + H2O [cytosol] + ATP [cytosol] -> L-methionine R-oxide [cytosol] + ADP [cytosol] + Phosphate [cytosol] + H+ [cytosol]. L-methionine R-oxide transport via ABC system, encoded by WP_007888149.1 and WP_118583301.1.
- Pb [cytosol] + H2O [cytosol] + ATP [cytosol] -> Pb [extracellular space] + ADP [cytosol] + Phosphate [cytosol] + H+ [cytosol]. Lead (Pb+2) ABC transporter, encoded by WP_118580991.1 or WP_118581702.1.
- Salicin [extracellular space] + Phosphoenolpyruvate [cytosol] <-> Salicin-6P [cytosol] + Pyruvate [cytosol]. salicin transport via PEP:Pyr PTS, encoded by WP_021923200.1.
- GLUM [extracellular space] + Phosphoenolpyruvate [cytosol] <-> D-Glucosamine phosphate [cytosol] + Pyruvate [cytosol]. D-glucosamine transport via PEP:Pyr PTS, encoded by WP_021923200.1.
- D-Fructose [extracellular space] + Phosphoenolpyruvate [cytosol] <-> D-fructose-1-phosphate [cytosol] + Pyruvate [cytosol]. D-fructose transport via PEP:Pyr PTS, encoded by WP_118092933.1 or WP_021923200.1 or WP_118092933.1 or WP_118092933.1.
- D-Mannitol [extracellular space] + Phosphoenolpyruvate [cytosol] <-> D-mannitol-1-phosphate [cytosol] + Pyruvate [cytosol]. mannitol transport via PEP:Pyr PTS, encoded by WP_021923200.1.
- Maltose [extracellular space] + Phosphoenolpyruvate [cytosol] <-> maltose-6-phosphate [cytosol] + Pyruvate [cytosol]. maltose transport via PEP:Pyr PTS, encoded by WP_021923200.1.
- Sucrose [extracellular space] + Phosphoenolpyruvate [cytosol] <-> 6-Phosphosucrose [cytosol] + Pyruvate [cytosol]. sucrose transport via PEP:Pyr PTS, encoded by WP_021923200.1.
- Dulcose [extracellular space] + Phosphoenolpyruvate [cytosol] <-> Galactitol 1-phosphate [cytosol] + Pyruvate [cytosol]. Galactitol transport via PEP:Pyr PTS, encoded by WP_021923200.1.
- N-Acetyl-D-glucosamine [extracellular space] + Phosphoenolpyruvate [cytosol] <-> Pyruvate [cytosol] + N-Acetyl-D-glucosamine 6-phosphate [cytosol]. N-Acetyl-D-glucosamine transport via PEP:Pyr PTS, encoded by WP_021923200.1.
- Ursin [extracellular space] + Phosphoenolpyruvate [cytosol] <-> Arbutin-6P [cytosol] + Pyruvate [cytosol]. arbutin transport via PEP:Pyr PTS, encoded by WP_021923200.1.
- Sorbitol [extracellular space] + Phosphoenolpyruvate [cytosol] <-> Sorbitol 6-phosphate [cytosol] + Pyruvate [cytosol]. D-sorbitol transport via PEP:Pyr PTS (periplasm), encoded by WP_021923200.1.
- D-Mannose [extracellular space] + Phosphoenolpyruvate [cytosol] <-> D-mannose-6-phosphate [cytosol] + Pyruvate [cytosol]. D-mannose transport via PEP:Pyr PTS, encoded by WP_021923200.1.
- D-Glucose [extracellular space] + Phosphoenolpyruvate [cytosol] <-> D-glucose-6-phosphate [cytosol] + Pyruvate [cytosol]. D-glucose transport via PEP:Pyr PTS, encoded by WP_021923200.1 or WP_021922092.1 or WP_007889372.1 or WP_007887013.1 or WP_055167752.1.
- TRHL [extracellular space] + Phosphoenolpyruvate [cytosol] <-> Trehalose 6-phosphate [cytosol] + Pyruvate [cytosol]. trehalose transport via PEP:Pyr PTS, encoded by WP_021923200.1.
- Cd2+ [cytosol] + H2O [cytosol] + ATP [cytosol] -> Cd2+ [extracellular space] + ADP [cytosol] + Phosphate [cytosol] + H+ [cytosol]. Cadmium-translocating P-type ATPase (EC 3.6.3.3, 3.6.3.46, 3.A.3.-.-), encoded by WP_118580991.1 or WP_118581702.1.
- H+ [extracellular space] + K+ [extracellular space] + Cd2+ [cytosol] <-> H+ [cytosol] + K+ [cytosol] + Cd2+ [extracellular space]. cadminum transport out via antiport, encoded by WP_007888318.1 or WP_118580148.1.
- Cbl [extracellular space] + H2O [cytosol] + ATP [cytosol] -> Cbl [cytosol] + ADP [cytosol] + Phosphate [cytosol] + H+ [cytosol]. Cob(1)alamin transport via ABC system (periplasm) (EC 3.6.3.33), encoded by WP_181976189.1 or WP_182384137.1 or WP_118581568.1.
- L-Glutamate [extracellular space] + Na+ [extracellular space] <-> Na+ [cytosol] + L-Glutamate [cytosol]. Na+/glutamate symport, encoded by WP_118579397.1.
- L-Glutamate [extracellular space] + H+ [extracellular space] <-> L-Glutamate [cytosol] + H+ [cytosol]. GLUt2, encoded by WP_118579397.1.
- Ca2+ [cytosol] + H+ [extracellular space] <-> Ca2+ [extracellular space] + H+ [cytosol]. calcium transport in/out via proton antiporter (EC 2.A.19.-.-), encoded by WP_055039739.1 or WP_007886182.1.
- L-Leucine [extracellular space] + H2O [cytosol] + ATP [cytosol] -> L-Leucine [cytosol] + ADP [cytosol] + Phosphate [cytosol] + H+ [cytosol]. nonpolar-amino-acid-transporting ATPase (EC 3.6.3.22), encoded by WP_021922806.1 or WP_118582905.1 or WP_055039863.1 or WP_055039868.1 or WP_007883265.1.
- Cys-Gly [extracellular space] + H2O [cytosol] + ATP [cytosol] -> Cys-Gly [cytosol] + ADP [cytosol] + Phosphate [cytosol] + H+ [cytosol]. oligopeptide-transporting ATPase (EC 3.6.3.23, 3.A.1.5.-), encoded by WP_118582553.1 or WP_055039525.1 or WP_055167741.1.
- NH3 [extracellular space] <-> NH3 [cytosol]. Ammonia transport via diffusion, encoded by WP_007889387.1.
- Ni2+ [extracellular space] + H2O [cytosol] + ATP [cytosol] -> Ni2+ [cytosol] + ADP [cytosol] + Phosphate [cytosol] + H+ [cytosol]. nickel transport via ABC system (EC 3.6.3.24, 7.2.2.i), encoded by WP_118582526.1 or WP_118581225.1.
- K+ [extracellular space] + H+ [extracellular space] <-> K+ [cytosol] + H+ [cytosol]. potassium irreversible transport via proton symporter (EC 2.A.37.-.-), encoded by WP_055170309.1 or WP_007885918.1.
- Phosphate [extracellular space] + H2O [cytosol] + ATP [cytosol] -> ADP [cytosol] + 2 Phosphate [cytosol] + H+ [cytosol]. phosphate-transporting ATPase (EC 3.6.3.27, 3.A.1.7.-, 7.3.2.1), encoded by WP_007890570.1 or WP_118583609.1 or WP_182384042.1 or WP_118582257.1 or WP_005608342.1 or WP_118580888.1 or WP_147350243.1 or WP_118583573.1 or WP_118579466.1 or WP_118579697.1 or WP_118580178.1 or WP_007886465.1 or WP_007890181.1 or WP_118582833.1 or WP_081453961.1 or WP_182384192.1.
- L-Methionine [extracellular space] + H2O [cytosol] + ATP [cytosol] -> L-Methionine [cytosol] + ADP [cytosol] + Phosphate [cytosol] + H+ [cytosol]. nonpolar-amino-acid-transporting ATPase (EC 3.6.3.22), encoded by (WP_007888149.1 and WP_118583301.1) or WP_055039001.1.
- 0.5 O2 [cytosol] + 2.5 H+ [cytosol] + Ubiquinol-8 [cytosol] -> H2O [cytosol] + 2.5 H+ [extracellular space] + Ubiquinone-8 [cytosol]. cytochrome oxidase bo3 (ubiquinol-8: 2.5 protons), encoded by WP_118581969.1.
- Melibiose [extracellular space] + H+ [extracellular space] <-> Melibiose [cytosol] + H+ [cytosol]. melibiose transport in via symport, encoded by WP_207662316.1.
- Spermidine [extracellular space] + H2O [cytosol] + ATP [cytosol] -> Spermidine [cytosol] + ADP [cytosol] + Phosphate [cytosol] + H+ [cytosol]. spermidine transport via ABC system (EC 3.6.3.31), encoded by WP_118579171.1 or WP_021924210.1 or WP_118579175.1 or WP_118579168.1.
- Xylose [extracellular space] + H+ [extracellular space] <-> Xylose [cytosol] + H+ [cytosol]. D-xylose transport in via proton symport, encoded by WP_118580151.1 or WP_118582923.1.
- D-Methionine [extracellular space] + H2O [cytosol] + ATP [cytosol] -> D-Methionine [cytosol] + ADP [cytosol] + Phosphate [cytosol] + H+ [cytosol]. D-methionine transport via ABC system (EC 7.4.2.j), encoded by WP_007888149.1 and WP_118583301.1.
- L-Aspartate [extracellular space] + H+ [extracellular space] <-> L-Aspartate [cytosol] + H+ [cytosol]. Aspartate-H+ symport, encoded by WP_118579397.1.
- Gly-Cys [extracellular space] + H2O [cytosol] + ATP [cytosol] -> ADP [cytosol] + Phosphate [cytosol] + H+ [cytosol] + Gly-Cys [cytosol]. Gly-Cys ABC transporters (EC 3.A.1.5.-), encoded by WP_021922802.1 or WP_243086071.1 or WP_007883257.1.
- Putrescine [extracellular space] + H2O [cytosol] + ATP [cytosol] -> ADP [cytosol] + Phosphate [cytosol] + H+ [cytosol] + Putrescine [cytosol]. putrescine transport via ABC system (EC 3.6.3.31), encoded by WP_118579171.1 or WP_021924210.1 or WP_118579175.1 or WP_118579168.1.
- XAN [extracellular space] + H+ [extracellular space] <-> XAN [cytosol] + H+ [cytosol]. Xanthine ion-coupled transport (EC 2.A.40.-.-), encoded by WP_118583311.1.
- Riboflavin [extracellular space] + H+ [extracellular space] <-> H+ [cytosol] + Riboflavin [cytosol]. riboflavin transport in via proton symport, encoded by WP_007883496.1.
- Amylotriose [extracellular space] + H2O [cytosol] + ATP [cytosol] -> Amylotriose [cytosol] + ADP [cytosol] + Phosphate [cytosol] + H+ [cytosol]. ATP phosphohydrolase (disaccharide-importing) (EC 3.6.3.18), encoded by WP_118579785.1.
- Fe2+ [cytosol] <-> Fe2+ [extracellular space]. iron (II) transport via diffusion (extracellular to periplasm), encoded by WP_021922668.1 or WP_118581553.1.
- H2O [cytosol] + ATP [cytosol] + Maltose [extracellular space] -> ADP [cytosol] + Phosphate [cytosol] + H+ [cytosol] + Maltose [cytosol]. Maltose-ABC transport (EC 3.6.3.18, 3.6.3.19, 3.A.1.1.-), encoded by WP_118579785.1 or WP_055040560.1 or WP_021923915.1 or WP_021924044.1 or WP_007884762.1 or WP_021924043.1 or WP_007884764.1 or WP_055167419.1 or WP_021922892.1 or WP_055170598.1 or WP_055040391.1 or WP_055040390.1 or WP_021922469.1 or WP_021922891.1 or WP_118583583.1 or WP_118202722.1 or WP_021924090.1 or WP_007885268.1 or WP_055167820.1.
- Zn2+ [cytosol] + H+ [extracellular space] + K+ [extracellular space] <-> Zn2+ [extracellular space] + H+ [cytosol] + K+ [cytosol]. ZN2t4, encoded by WP_007888318.1 or WP_118580148.1.
- H+ [cytosol] + Na+ [extracellular space] <-> H+ [extracellular space] + Na+ [cytosol]. Proton sodium antiport, encoded by WP_118581063.1 or WP_118581858.1 or WP_118581063.1 or WP_118581858.1 or WP_009861028.1 or WP_055039739.1 or WP_007886182.1.
- Co2+ [cytosol] <-> Co2+ [extracellular space]. cobalt (Co+2) transport via diffusion (extracellular to periplasm), encoded by WP_055170280.1.
- L-Methionine S-oxide [extracellular space] + H2O [cytosol] + ATP [cytosol] -> L-Methionine S-oxide [cytosol] + ADP [cytosol] + Phosphate [cytosol] + H+ [cytosol]. L-methionine S-oxide transport via ABC system, encoded by WP_007888149.1 and WP_118583301.1.
- Hg2+ [cytosol] + H2O [cytosol] + ATP [cytosol] -> Hg2+ [extracellular space] + ADP [cytosol] + Phosphate [cytosol] + H+ [cytosol]. Mercury (Hg+2) ABC transporter (periplasm), encoded by WP_118580991.1 or WP_118581702.1.
- Phosphate [extracellular space] + 3 Na+ [extracellular space] <-> Phosphate [cytosol] + 3 Na+ [cytosol]. phosphate transport in/out via three Na+ symporter (EC 2.A.58.-.-), encoded by WP_055039978.1 or WP_007884844.1.
- Sulfate [extracellular space] + H+ [extracellular space] <-> Sulfate [cytosol] + H+ [cytosol]. sulfate transport in via proton symport (EC 2.A.53.-.-), encoded by WP_118580085.1.
- Maltohexaose [extracellular space] + H2O [cytosol] + ATP [cytosol] -> ADP [cytosol] + Phosphate [cytosol] + H+ [cytosol] + Maltohexaose [cytosol]. maltohexaose transport via ABC system (periplasm), encoded by WP_118579785.1.
- L-Isoleucine [extracellular space] + H2O [cytosol] + ATP [cytosol] -> ADP [cytosol] + Phosphate [cytosol] + H+ [cytosol] + L-Isoleucine [cytosol]. nonpolar-amino-acid-transporting ATPase (EC 3.6.3.22), encoded by WP_021922806.1 or WP_118582905.1 or WP_055039863.1 or WP_055039868.1 or WP_007883265.1.
- BIOT [extracellular space] + H2O [cytosol] + ATP [cytosol] -> ADP [cytosol] + Phosphate [cytosol] + H+ [cytosol] + BIOT [cytosol]. Biotin ABC transporter, encoded by WP_243086103.1.
- Vitamin B12 [extracellular space] + H2O [cytosol] + ATP [cytosol] -> Vitamin B12 [cytosol] + ADP [cytosol] + Phosphate [cytosol] + H+ [cytosol]. Vitamin ABC transport, encoded by WP_181976189.1 or WP_182384137.1 or WP_118581568.1.
- Uracil [extracellular space] + H+ [extracellular space] <-> H+ [cytosol] + Uracil [cytosol]. Uracil permease (EC 2.A.40.-.-), encoded by WP_055301685.1 or WP_118583311.1.
- L-Valine [extracellular space] + H2O [cytosol] + ATP [cytosol] -> ADP [cytosol] + Phosphate [cytosol] + H+ [cytosol] + L-Valine [cytosol]. nonpolar-amino-acid-transporting ATPase (EC 3.6.3.22), encoded by WP_021922806.1 or WP_118582905.1 or WP_055039863.1 or WP_055039868.1 or WP_007883265.1.
- K+ [extracellular space] <-> K+ [cytosol]. Potassium uptake (EC 1.A.1.-.-), encoded by WP_118579262.1 or WP_055170134.1.
- H2O [cytosol] + ATP [cytosol] + Sucrose [extracellular space] -> ADP [cytosol] + Phosphate [cytosol] + H+ [cytosol] + Sucrose [cytosol]. ATP phosphohydrolase (disaccharide-importing) (EC 3.6.3.18), encoded by WP_021923107.1 or WP_055167284.1 or WP_055167283.1.
- Calomide [extracellular space] + H2O [cytosol] + ATP [cytosol] -> ADP [cytosol] + Phosphate [cytosol] + H+ [cytosol] + Calomide [cytosol]. Adenosylcobalamin transport via ABC system (periplasm) (EC 3.6.3.33), encoded by WP_118581568.1 or WP_181976189.1 or WP_182384137.1.
- Ala-Ala [extracellular space] + H2O [cytosol] + ATP [cytosol] -> ADP [cytosol] + Phosphate [cytosol] + H+ [cytosol] + Ala-Ala [cytosol]. D-alanyl-D-alanine (DalaDala) transport via ABC system (periplasm) (EC 3.6.3.23), encoded by WP_118582553.1 or WP_055039525.1 or WP_055167741.1.
- H2O [cytosol] -> H2O [extracellular space]. H2Ot5, no gene assigned.
- fe3 [extracellular space] + H2O [cytosol] + ATP [cytosol] -> fe3 [cytosol] + ADP [cytosol] + Phosphate [cytosol] + H+ [cytosol]. ATP phosphohydrolase (ferric-ion-transporting) (EC 3.6.3.30, 7.2.2.e), no gene assigned.
- O2 [extracellular space] <-> O2 [cytosol]. O2 transport via diffusion, no gene assigned.
- CO2 [extracellular space] <-> CO2 [cytosol]. CO2 transporter via diffusion, no gene assigned.
- CoA [extracellular space] -> CoA [cytosol]. CoA transporter, no gene assigned.
- Nicotinamide ribonucleotide [extracellular space] -> Nicotinamide ribonucleotide [cytosol]. NMN permease (periplasm), no gene assigned.
- 7-8-Diaminononanoate [cytosol] + H+ [cytosol] -> H+ [extracellular space] + 7-8-Diaminononanoate [extracellular space]. Transport of 7,8-diaminononanoate, extracellular, no gene assigned.
- S-Adenosyl-L-methionine [extracellular space] + H+ [extracellular space] -> S-Adenosyl-L-methionine [cytosol] + H+ [cytosol]. S-adenosylmethionine permease SAM3, no gene assigned.
- TTP [extracellular space] -> TTP [cytosol]. dTTP reversible uniport, no gene assigned.
- H2O [cytosol] + ATP [cytosol] + Heme [extracellular space] -> ADP [cytosol] + Phosphate [cytosol] + Heme [cytosol] + H+ [cytosol]. Heme transport via ABC system, no gene assigned.
- H+ [extracellular space] + Thiamin [extracellular space] -> H+ [cytosol] + Thiamin [cytosol]. Thiamine transporter, no gene assigned.
- L-Lysine [extracellular space] + H+ [extracellular space] -> L-Lysine [cytosol] + H+ [cytosol]. L-lysine transport in via proton symport (periplasm), no gene assigned.
- L-Tryptophan [extracellular space] + H+ [extracellular space] -> L-Tryptophan [cytosol] + H+ [cytosol]. L-tryptophan transport in via proton symport (EC 2.A.3.1.-), no gene assigned.
- NADP [extracellular space] -> NADP [cytosol]. NADP transporter, no gene assigned.
- Mn2+ [extracellular space] + H+ [extracellular space] -> Mn2+ [cytosol] + H+ [cytosol]. manganese transport in via proton symport (EC 2.A.55.-.-), no gene assigned.
- H+ [extracellular space] + 8-Amino-7-oxononanoate [extracellular space] -> H+ [cytosol] + 8-Amino-7-oxononanoate [cytosol]. Transport of 8-amino-7-oxononanoate, extracellular, no gene assigned.
- dATP [extracellular space] -> dATP [cytosol]. Dinucleoside transport (dATP), no gene assigned.
- H+ [extracellular space] + Folate [extracellular space] -> H+ [cytosol] + Folate [cytosol]. folate transport via proton simport, no gene assigned.
- 1,2-Diacyl-sn-glycerol dioctadecanoyl [extracellular space] -> 1,2-Diacyl-sn-glycerol dioctadecanoyl [cytosol]. 1,2 diacylglycerol transport via flipping (periplasm to cytoplasm, n-C18:0), no gene assigned.
- H2O [cytosol] + ATP [cytosol] + GSH [extracellular space] -> ADP [cytosol] + Phosphate [cytosol] + GSH [cytosol] + H+ [cytosol]. Reduced glutathione via ABC system (periplasm) (EC 7.4.2.i), no gene assigned.
- H+ [cytosol] + 2 Cl- [extracellular space] -> H+ [extracellular space] + 2 Cl- [cytosol]. Chloride/proton antiport, no gene assigned.
- H+ [cytosol] + fe3 [extracellular space] -> H+ [extracellular space] + fe3 [cytosol]. TRANS-RXNBWI-115525, no gene assigned.
- Cu2+ [extracellular space] + H2O [cytosol] + ATP [cytosol] -> Cu2+ [cytosol] + ADP [cytosol] + Phosphate [cytosol] + H+ [cytosol]. Copper transport via ABC system, encoded by WP_118580991.1 or WP_118581702.1.
- H2O [cytosol] + ATP [cytosol] + Cu2+ [cytosol] -> ADP [cytosol] + Phosphate [cytosol] + Cu2+ [extracellular space] + H+ [cytosol]. Copper-transporting ATPase (EC 3.6.3.-, 3.6.3.4, 3.A.3.-.-), encoded by WP_118580991.1 or WP_118581702.1.
- Mg [cytosol] <-> Mg [extracellular space]. magnesium transport in/out via permease (no H+) (EC 1.A.35.-.-), encoded by WP_055170280.1.
- H2O [cytosol] + ATP [cytosol] + Mg [extracellular space] -> ADP [cytosol] + Phosphate [cytosol] + H+ [cytosol] + Mg [cytosol]. Mg2+-importing ATPase (EC 3.6.3.2, 7.2.2.m), no gene assigned.
- 2 H+ [cytosol] + Mg [extracellular space] -> 2 H+ [extracellular space] + Mg [cytosol]. magnesium (Mg+2) transport in/out via proton antiport (periplasm), no gene assigned.
- cytochrome-aa-red [cytosol] + 0.5 O2 [cytosol] + 4 H+ [cytosol] -> cytochrome-aa-ox [cytosol] + H2O [cytosol] + 2 H+ [extracellular space]. cytochrome-aa oxidase (2 protons translocated), no gene assigned.
- Menaquinol 8 [cytosol] + cytochrome-aa-ox [cytosol] -> 2 H+ [extracellular space] + Menaquinone 8 [cytosol] + cytochrome-aa-red [cytosol]. cytochrome-aa reductase (menaquinol: 2 protons), no gene assigned.

Genes: WP_118581042.1, WP_118111525.1, WP_118202398.1, WP_118583462.1, WP_118110457.1, WP_118110460.1, WP_007888149.1, WP_118583301.1, WP_118580991.1, WP_118581702.1, WP_021923200.1, WP_181976189.1, WP_182384137.1, WP_118581568.1, WP_118092933.1, WP_118579397.1, WP_055039739.1, WP_007886182.1, WP_021922806.1, WP_118582905.1, WP_055039863.1, WP_055039868.1, WP_007883265.1, WP_118582553.1, WP_055039525.1, WP_055167741.1, WP_007889387.1, WP_118582526.1, WP_118581225.1, WP_055170309.1, WP_007885918.1, WP_007890570.1, WP_118583609.1, WP_182384042.1, WP_118582257.1, WP_005608342.1, WP_118580888.1, WP_147350243.1, WP_118583573.1, WP_118579466.1, WP_118579697.1, WP_118580178.1, WP_007886465.1, WP_007890181.1, WP_118582833.1, WP_081453961.1, WP_182384192.1, WP_055039001.1, WP_118581969.1, WP_207662316.1, WP_118579171.1, WP_021924210.1, WP_118579175.1, WP_118579168.1, WP_118580151.1, WP_118582923.1, WP_021922802.1, WP_243086071.1, WP_007883257.1, WP_118583311.1, WP_007883496.1, WP_118579785.1, WP_021922668.1, WP_118581553.1, WP_055040560.1, WP_021923915.1, WP_021924044.1, WP_007884762.1, WP_021924043.1, WP_007884764.1, WP_055167419.1, WP_021922892.1, WP_055170598.1, WP_055040391.1, WP_055040390.1, WP_021922469.1, WP_021922891.1, WP_118583583.1, WP_118202722.1, WP_021924090.1, WP_007885268.1, WP_055167820.1, WP_007888318.1, WP_118580148.1, WP_118581063.1, WP_118581858.1, WP_009861028.1, WP_055170280.1, WP_021922092.1, WP_007889372.1, WP_007887013.1, WP_055167752.1, WP_055039978.1, WP_007884844.1, WP_118580085.1, WP_243086103.1, WP_055301685.1, WP_118579262.1, WP_055170134.1, WP_021923107.1, WP_055167284.1, WP_055167283.1